Metabolic pathways - Janthinobacterium aestuarii (part 5 of 5)
KEGG pathway jae01100
Organism: Janthinobacterium aestuarii (Prokaryotes > Bacteria > Betaproteobacteria > Janthinobacterium)
Derived from the reference map by orthology, which does not show that the pathway is active here.
Only part of this genome's gene assignments is listed here.

## Further reactions
* UMP <=> Uridine. ITP + Uridine <=> IDP + UMP (R00970). Catalysed by uridine kinase: udk.
* UMP <=> Uridine. dGTP + Uridine <=> dGDP + UMP (R01880). Catalysed by uridine kinase: udk.
* UMP <=> Uridine. dTTP + Uridine <=> dTDP + UMP (R02097). Catalysed by uridine kinase: udk.
* UMP <=> Uridine. dCTP + Uridine <=> dCDP + UMP (R02327). Catalysed by uridine kinase: udk.
* UMP <=> Uridine. dUTP + Uridine <=> dUDP + UMP (R02332). Catalysed by uridine kinase: udk.
* UMP <=> Uracil. UMP + H2O <=> Uracil + D-Ribose 5-phosphate (R12955, EC 3.2.2.10). Catalysed by pyrimidine/purine-5'-nucleotide nucleosidase: ppnN.
* Thiamin diphosphate <=> Thiamin monophosphate. Thiamin diphosphate + H2O <=> Thiamin monophosphate + Orthophosphate (R00615, EC 3.6.1.-). Catalysed by ribosome biogenesis GTPase / thiamine phosphate phosphatase: rsgA.
* Thiamin diphosphate <=> Thiamin triphosphate. Thiamin diphosphate + ADP <=> Thiamin triphosphate + AMP (R11319, EC 2.7.4.3). Catalysed by adenylate kinase: adk.
* 1-Phosphatidyl-D-myo-inositol <=> Inositol 1-phosphate. 1-Phosphatidyl-D-myo-inositol + H2O <=> Inositol 1-phosphate + 1,2-Diacyl-sn-glycerol (R03332, EC 3.1.4.3). Catalysed by phospholipase C: OPV09_18955.
* 2,4,6/3,5-Pentahydroxycyclohexanone <=> 3D-3,5/4-Trihydroxycyclohexane-1,2-dione. 2,4,6/3,5-Pentahydroxycyclohexanone <=> 3D-3,5/4-Trihydroxycyclohexane-1,2-dione + H2O (R02782, EC 4.2.1.44). Catalysed by inosose dehydratase: iolE (OPV09_12605).
* Menaquinone <=> Menaquinol. Menaquinone + H+ + NADH <=> Menaquinol + NAD+ (R02964, EC 1.6.5.2). Catalysed by NAD(P)H dehydrogenase (quinone): wrbA (OPV09_17895).
* 2-Polyprenyl-6-methoxy-1,4-benzoquinone <=> 2-Polyprenyl-3-methyl-6-methoxy-1,4-benzoquinone. 2-Polyprenyl-6-methoxy-1,4-benzoquinone + S-Adenosyl-L-methionine <=> 2-Polyprenyl-3-methyl-6-methoxy-1,4-benzoquinone + S-Adenosyl-L-homocysteine (R08774). Catalysed by demethylmenaquinone methyltransferase / 2-methoxy-6-polyprenyl-1,4-benzoquinol methylase: ubiE.
* Links Ubiquinol and Ubiquinone. 2 Ubiquinol + Oxygen + 4 H+ <=> 2 Ubiquinone + 2 H2O + 4 H+ (R11325, EC 7.1.1.7). Catalysed by cytochrome bd ubiquinol oxidase subunit II: OPV09_09545.
* Links Ubiquinol and Ubiquinone. 2 Ubiquinol + Oxygen + 8 H+ <=> 2 Ubiquinone + 2 H2O + 8 H+ (R11335, EC 7.1.1.3). Catalysed by cytochrome o ubiquinol oxidase subunit I: cyoB (OPV09_15995).
* UDP-N-acetylmuramoyl-L-alanyl-gamma-D-glutamyl-meso-2,6-diaminopimelate <=> UDP-N-acetylmuramoyl-L-alanyl-D-glutamyl-6-carboxy-L-lysyl-D-alanyl-D-alanine. ATP + UDP-N-acetylmuramoyl-L-alanyl-gamma-D-glutamyl-meso-2,6-diaminopimelate + D-Alanyl-D-alanine <=> ADP + Orthophosphate + UDP-N-acetylmuramoyl-L-alanyl-D-glutamyl-6-carboxy-L-lysyl-D-alanyl-D-alanine (R04617, EC 6.3.2.10). Catalysed by UDP-N-acetylmuramoyl-tripeptide--D-alanyl-D-alanine ligase: murF (OPV09_05930).
* UDP-N-acetylmuramoyl-L-alanyl-D-glutamyl-6-carboxy-L-lysyl-D-alanyl-D-alanine <=> Undecaprenyl-diphospho-N-acetylmuramoyl-L-alanyl-D-glutamyl-meso-2,6-diaminopimeloyl-D-alanyl-D-alanine. UDP-N-acetylmuramoyl-L-alanyl-D-glutamyl-6-carboxy-L-lysyl-D-alanyl-D-alanine + di-trans,poly-cis-Undecaprenyl phosphate <=> UMP + Undecaprenyl-diphospho-N-acetylmuramoyl-L-alanyl-D-glutamyl-meso-2,6-diaminopimeloyl-D-alanyl-D-alanine (R05630, EC 2.7.8.13). Catalysed by phospho-N-acetylmuramoyl-pentapeptide-transferase: mraY (OPV09_05935).
* Undecaprenyl-diphospho-N-acetylmuramoyl-L-alanyl-D-glutamyl-meso-2,6-diaminopimeloyl-D-alanyl-D-alanine <=> Undecaprenyl-diphospho-N-acetylmuramoyl-(N-acetylglucosamine)-L-alanyl-D-glutamyl-meso-2,6-diaminopimeloyl-D-alanyl-D-alanine. Undecaprenyl-diphospho-N-acetylmuramoyl-L-alanyl-D-glutamyl-meso-2,6-diaminopimeloyl-D-alanyl-D-alanine + UDP-N-acetyl-alpha-D-glucosamine <=> Undecaprenyl-diphospho-N-acetylmuramoyl-(N-acetylglucosamine)-L-alanyl-D-glutamyl-meso-2,6-diaminopimeloyl-D-alanyl-D-alanine + UDP (R05032, EC 2.4.1.227). Catalysed by UDP-N-acetylglucosamine--N-acetylmuramyl-(pentapeptide) pyrophosphoryl-undecaprenol N-acetylglucosamine transferase: murG (OPV09_05950).
* alpha,alpha'-Trehalose 6-phosphate <=> alpha,alpha-Trehalose. alpha,alpha'-Trehalose 6-phosphate + H2O <=> alpha,alpha-Trehalose + Orthophosphate (R02778, EC 3.1.3.12). Catalysed by trehalose 6-phosphate phosphatase: otsB (OPV09_14390).
* Phenylacetyl-CoA <=> Phenylacetic acid. Phenylacetyl-CoA + H2O <=> Phenylacetic acid + CoA (R09840, EC 3.1.2.-). Catalysed by acyl-CoA thioesterase: paaI (OPV09_26350).
* L-Formylkynurenine <=> Formylanthranilate. L-Formylkynurenine + H2O <=> Formylanthranilate + L-Alanine (R03936, EC 3.7.1.3). Catalysed by kynureninase: kynU.
* Anthranilate <=> L-Kynurenine. L-Kynurenine + H2O <=> Anthranilate + L-Alanine (R00987, EC 3.7.1.3). Catalysed by kynureninase: kynU.
* Nicotinate D-ribonucleotide <=> Nicotinate. Nicotinate D-ribonucleotide + Diphosphate + ADP + Orthophosphate <=> Nicotinate + 5-Phospho-alpha-D-ribose 1-diphosphate + ATP + H2O + H+ (R01724, EC 6.3.4.21). Catalysed by nicotinate phosphoribosyltransferase: pncB (OPV09_07770).
* Nicotinate D-ribonucleotide <=> Deamino-NAD+. Deamino-NAD+ + H2O <=> AMP + Nicotinate D-ribonucleotide (R03004, EC 3.6.1.22). Catalysed by NAD+ diphosphatase: nudC (OPV09_00150).
* Nicotinate D-ribonucleotide <=> Nicotinate D-ribonucleoside. Nicotinate D-ribonucleotide + H2O <=> Nicotinate D-ribonucleoside + Orthophosphate (R03346, EC 3.1.3.5). Catalysed by 5'/3'-nucleotidase: surE.
* Nicotinate D-ribonucleoside <=> Nicotinate. Nicotinate D-ribonucleoside + Orthophosphate <=> Nicotinate + alpha-D-Ribose 1-phosphate + H+ (R02295, EC 2.4.2.1). Catalysed by purine-nucleoside phosphorylase: xapA.
* dGDP <=> dGTP. dGTP + Pyruvate <=> dGDP + Phosphoenolpyruvate (R01858, EC 2.7.1.40). Catalysed by pyruvate kinase: pyk.
* dGDP <=> dGMP. ATP + dGMP <=> ADP + dGDP (R02090, EC 2.7.4.8). Catalysed by guanylate kinase: gmk.
* dCDP <=> dCMP. ATP + dCMP <=> ADP + dCDP (R01665, EC 2.7.4.25). Catalysed by CMP/dCMP kinase: cmk.
* L-Alanine <=> D-Alanine (R00401, EC 5.1.1.1). Catalysed by alanine racemase: alr (OPV09_19725), alr (OPV09_20645).
* Formate <=> CO2. Formate + NAD+ <=> H+ + CO2 + NADH (R00519, EC 1.17.1.9). Catalysed by formate dehydrogenase major subunit: fdnG (OPV09_20160); formate dehydrogenase iron-sulfur subunit: fdxH (OPV09_20155).
* Indole <=> L-Tryptophan. L-Serine + Indole <=> L-Tryptophan + H2O (R00674, EC 4.2.1.20). Catalysed by tryptophan synthase alpha chain: trpA.
* Pyridoxal phosphate <=> Pyridoxamine phosphate. Pyridoxamine phosphate + H2O + Oxygen <=> Pyridoxal phosphate + Ammonia + Hydrogen peroxide (R00277, EC 1.4.3.5). Catalysed by pyridoxamine 5'-phosphate oxidase: pdxH.
* O-Phospho-L-serine <=> L-Cysteine. O-Phospho-L-serine + Hydrogen sulfide <=> L-Cysteine + Orthophosphate (R07274, EC 2.5.1.47). Catalysed by cysteine synthase: cysK.
* Thymine <=> Thymidine. Thymidine + Orthophosphate <=> Thymine + 2-Deoxy-D-ribose 1-phosphate (R01570, EC 2.4.2.4). Catalysed by thymidine phosphorylase: deoA (OPV09_06405).
* dTMP <=> Thymine. dTMP + H2O <=> Thymine + 2-Deoxy-D-ribose 1-phosphate (R12956, EC 3.2.2.10). Catalysed by pyrimidine/purine-5'-nucleotide nucleosidase: ppnN.
* Thymidine <=> dTMP. dTMP + H2O <=> Thymidine + Orthophosphate (R01569, EC 3.1.3.5). Catalysed by 5'/3'-nucleotidase: surE.
* 7,8-Diaminononanoate <=> 8-Amino-7-(carboxyamino)nonanoate. 7,8-Diaminononanoate + CO2 <=> 8-Amino-7-(carboxyamino)nonanoate (R12933, EC 6.3.3.3). Catalysed by dethiobiotin synthetase: bioD.
* Urea <=> HCO3-. Urea + 2 H2O <=> HCO3- + 2 Ammonia (R13420, EC 3.5.1.5). Catalysed by urease subunit alpha: ureC (OPV09_19365).
* 4a-Hydroxytetrahydrobiopterin <=> Dihydrobiopterin. 4a-Hydroxytetrahydrobiopterin <=> Dihydrobiopterin + H2O (R04734, EC 4.2.1.96). Catalysed by 4a-hydroxytetrahydrobiopterin dehydratase: OPV09_08965.
* O-Acetyl-L-serine <=> S-Sulfo-L-cysteine. O-Acetyl-L-serine + Thiosulfate <=> S-Sulfo-L-cysteine + Acetate (R03132, EC 2.5.1.144). Catalysed by S-sulfo-L-cysteine synthase (O-acetyl-L-serine-dependent): cysM (OPV09_08075).
* S-(Hydroxymethyl)glutathione <=> S-Formylglutathione. S-(Hydroxymethyl)glutathione + NAD+ <=> S-Formylglutathione + NADH + H+ (R06983, EC 1.1.1.284). Catalysed by S-(hydroxymethyl)glutathione dehydrogenase / alcohol dehydrogenase: OPV09_05395.
* S-Formylglutathione <=> Formate. S-Formylglutathione + H2O <=> Formate + Glutathione (R00527, EC 3.1.2.12). Catalysed by S-formylglutathione hydrolase: fghA (OPV09_11905).
* Propanoate <=> Propanoyl-CoA. ATP + Propanoate + CoA <=> AMP + Diphosphate + Propanoyl-CoA (R00925, EC 6.2.1.1). Catalysed by acetyl-CoA synthetase: acs.
* D-Galactosamine 6-phosphate <=> D-Tagatose 6-phosphate. D-Galactosamine 6-phosphate + H2O <=> D-Tagatose 6-phosphate + Ammonia (R08365, EC 3.5.99.-). Catalysed by D-galactosamine 6-phosphate deaminase/isomerase: OPV09_14140.
* 3,4-Dihydroxymandelaldehyde <=> 3,4-Dihydroxyphenylethyleneglycol. 3,4-Dihydroxyphenylethyleneglycol + NAD+ <=> 3,4-Dihydroxymandelaldehyde + NADH + H+ (R04880, EC 1.1.1.1). Catalysed by S-(hydroxymethyl)glutathione dehydrogenase / alcohol dehydrogenase: OPV09_05395.
* L-Glutamate 5-semialdehyde <=> L-Glutamate. L-Glutamate 5-semialdehyde + NAD+ + H2O <=> L-Glutamate + NADH + H+ (R00245, EC 1.2.1.88). Catalysed by RHH-type transcriptional regulator, proline utilization regulon repressor / proline dehydrogenase / delta 1-pyrroline-5-carboxylate dehydrogenase: putA.
* sn-Glycerol 3-phosphate <=> Glycerone phosphate. sn-Glycerol 3-phosphate + NAD+ <=> Glycerone phosphate + NADH + H+ (R00842, EC 1.1.1.94). Catalysed by glycerol-3-phosphate dehydrogenase (NAD(P)+): OPV09_02810.
* sn-Glycerol 3-phosphate <=> Glycerone phosphate. sn-Glycerol 3-phosphate + NADP+ <=> Glycerone phosphate + NADPH + H+ (R00844, EC 1.1.1.94). Catalysed by glycerol-3-phosphate dehydrogenase (NAD(P)+): OPV09_02810.
* sn-Glycerol 3-phosphate <=> Glycerol. ATP + Glycerol <=> ADP + sn-Glycerol 3-phosphate (R00847, EC 2.7.1.30). Catalysed by glycerol kinase: glpK (OPV09_18840), glpK (OPV09_19785).
* sn-Glycerol 3-phosphate <=> 1-Acyl-sn-glycerol 3-phosphate. Acyl phosphate + sn-Glycerol 3-phosphate <=> 1-Acyl-sn-glycerol 3-phosphate + Orthophosphate (R12241, EC 2.3.1.275). Catalysed by acyl phosphate:glycerol-3-phosphate acyltransferase: plsY (OPV09_25225).
* 1,2-Diacyl-sn-glycerol <=> Phosphatidate. ATP + 1,2-Diacyl-sn-glycerol <=> ADP + Phosphatidate (R02240, EC 2.7.1.107). Catalysed by diacylglycerol kinase (ATP): OPV09_24000.
* N-Acetyl-D-glucosamine 6-phosphate <=> D-Glucosamine 6-phosphate. N-Acetyl-D-glucosamine 6-phosphate + H2O <=> D-Glucosamine 6-phosphate + Acetate (R02059, EC 3.5.1.25). Catalysed by N-acetylglucosamine-6-phosphate deacetylase: nagA (OPV09_07585).
* Ethanolamine <=> Acetaldehyde. Ethanolamine <=> Acetaldehyde + Ammonia (R00749, EC 4.3.1.7). Catalysed by ethanolamine ammonia-lyase small subunit: eutC (OPV09_25130).
* CDP-diacylglycerol <=> Phosphatidylglycerophosphate. CDP-diacylglycerol + sn-Glycerol 3-phosphate <=> CMP + Phosphatidylglycerophosphate (R01801, EC 2.7.8.5). Catalysed by CDP-diacylglycerol---glycerol-3-phosphate 3-phosphatidyltransferase: pgsA (OPV09_20220).
* Cardiolipin <=> Phosphatidylglycerol. 2 Phosphatidylglycerol <=> Cardiolipin + Glycerol (R07390, EC 2.7.8.-). Catalysed by cardiolipin synthase A/B: clsB (OPV09_04020), cls (OPV09_09710).
* Cardiolipin <=> Phosphatidylglycerol. Phosphatidylglycerol + Phosphatidylethanolamine <=> Cardiolipin + Ethanolamine (R11062, EC 2.7.8.-). Catalysed by cardiolipin synthase C: OPV09_10810.
* D-Glucose 6-phosphate <=> D-Glucose. ATP + D-Glucose <=> ADP + D-Glucose 6-phosphate (R00299, EC 2.7.1.2). Catalysed by glucokinase: OPV09_06920.
* D-Glucose 6-phosphate <=> D-Fructose 6-phosphate (R00771, EC 5.3.1.9). Catalysed by glucose-6-phosphate isomerase: pgi.
* Glutathione <=> Cys-Gly. Glutathione + H2O <=> Cys-Gly + L-Glutamate (R00494, EC 3.4.19.13). Catalysed by gamma-glutamyltranspeptidase / glutathione hydrolase: ggt (OPV09_08355).
* Cys-Gly <=> Glycine + L-Cysteine. Cys-Gly + H2O <=> L-Cysteine + Glycine (R00899, EC 3.4.11.2). Catalysed by aminopeptidase N: pepN (OPV09_24745).
* Glutathione <=> (5-L-Glutamyl)-L-amino acid. Glutathione + L-Amino acid <=> Cys-Gly + (5-L-Glutamyl)-L-amino acid (R01262, EC 2.3.2.2). Catalysed by gamma-glutamyltranspeptidase / glutathione hydrolase: ggt.
* R-S-Glutathione <=> R-S-Cysteinylglycine. R-S-Glutathione + H2O <=> R-S-Cysteinylglycine + L-Glutamate (R03916, EC 2.3.2.2). Catalysed by gamma-glutamyltranspeptidase / glutathione hydrolase: ggt.
* R-S-Cysteinylglycine <=> S-Substituted L-cysteine. R-S-Cysteinylglycine + H2O <=> S-Substituted L-cysteine + Glycine (R04951, EC 3.4.11.2). Catalysed by aminopeptidase N: pepN.
* Glutathione disulfide <=> Glutathione. Hydrogen peroxide + 2 Glutathione <=> Glutathione disulfide + 2 H2O (R00274, EC 1.11.1.9). Catalysed by glutathione peroxidase: OPV09_01825.
* Tetrathionate <=> Thiosulfate. Tetrathionate + 2 e- <=> 2 Thiosulfate (R10150). Catalysed by tetrathionate reductase subunit C: nrfD (OPV09_03700).
* L-Fucono-1,5-lactone <=> L-Fuconate. L-Fucono-1,5-lactone + H2O <=> L-Fuconate (R10689, EC 3.1.1.120). Catalysed by L-fucono-1,5-lactonase: OPV09_07865.
* Peptide <=> L-Proline. Peptide + H2O <=> L-Proline + Peptide (R00135, EC 3.4.11.5). Catalysed by proline iminopeptidase: pip (OPV09_02160).
* (R)-Malate <=> Pyruvate. (R)-Malate + NAD+ <=> Pyruvate + CO2 + NADH + H+ (R00215, EC 1.1.1.83). Catalysed by tartrate dehydrogenase/decarboxylase / D-malate dehydrogenase: OPV09_28215.
* 4-Hydroxy-2-oxoglutarate <=> Glyoxylate. 4-Hydroxy-2-oxoglutarate <=> Pyruvate + Glyoxylate (R00470, EC 4.1.3.42). Catalysed by 2-dehydro-3-deoxyphosphogluconate aldolase / (4S)-4-hydroxy-2-oxoglutarate aldolase: OPV09_01800.
* ITP <=> IMP. ITP + H2O <=> IMP + Diphosphate (R00720, EC 3.6.1.66). Catalysed by XTP/dITP diphosphohydrolase: rdgB.
* ITP <=> IDP. ATP + IDP <=> ADP + ITP (R00722, EC 2.7.4.6). Catalysed by nucleoside-diphosphate kinase: ndk.
* Ethanol <=> Acetaldehyde. Ethanol + NADP+ <=> Acetaldehyde + NADPH + H+ (R00746, EC 1.1.1.2). Catalysed by alcohol dehydrogenase (NADP+): OPV09_14790.
* Ethanol <=> Acetaldehyde. Ethanol + NAD+ <=> Acetaldehyde + NADH + H+ (R00754, EC 1.1.1.1). Catalysed by S-(hydroxymethyl)glutathione dehydrogenase / alcohol dehydrogenase: OPV09_05395.
* D-Ribose <=> D-Ribose 5-phosphate. ATP + D-Ribose <=> ADP + D-Ribose 5-phosphate (R01051, EC 2.7.1.15). Catalysed by ribokinase: rbsK (OPV09_00330).
* ADP-ribose <=> D-Ribose 5-phosphate. ADP-ribose + H2O <=> AMP + D-Ribose 5-phosphate (R01054, EC 3.6.1.13, 3.6.1.-). Catalysed by ADP-ribose diphosphatase: OPV09_21030.
* Acyl-[acyl-carrier protein] <=> trans-2,3-Dehydroacyl-[acyl-carrier protein]. Acyl-[acyl-carrier protein] + NADP+ <=> trans-2,3-Dehydroacyl-[acyl-carrier protein] + NADPH + H+ (R01404, EC 1.3.1.10). Catalysed by enoyl-[acyl-carrier protein] reductase I: fabI.
* Cob(I)alamin <=> Cobamide coenzyme. ATP + Cob(I)alamin <=> Triphosphate + Cobamide coenzyme (R01492, EC 2.5.1.17). Catalysed by cob(I)alamin adenosyltransferase: cobO.
* Deoxycytidine <=> dCMP. dCMP + H2O <=> Deoxycytidine + Orthophosphate (R01664, EC 3.1.3.5). Catalysed by 5'/3'-nucleotidase: surE.
* Pyridoxal <=> Pyridoxamine. Pyridoxamine + H2O + Oxygen <=> Pyridoxal + Ammonia + Hydrogen peroxide (R01710, EC 1.4.3.5). Catalysed by pyridoxamine 5'-phosphate oxidase: pdxH.
* Pyridoxal <=> Pyridoxine. Pyridoxine + Oxygen <=> Pyridoxal + Hydrogen peroxide (R01711, EC 1.4.3.5). Catalysed by pyridoxamine 5'-phosphate oxidase: pdxH.
* (R)-S-Lactoylglutathione <=> (R)-Lactate. (R)-S-Lactoylglutathione + H2O <=> Glutathione + (R)-Lactate (R01736, EC 3.1.2.6). Catalysed by hydroxyacylglutathione hydrolase: gloB (OPV09_17800).
* Nicotinamide-beta-riboside <=> Nicotinamide. Nicotinamide-beta-riboside + Orthophosphate <=> Nicotinamide + alpha-D-Ribose 1-phosphate (R02294, EC 2.4.2.1). Catalysed by purine-nucleoside phosphorylase: xapA.
* Nicotinamide-beta-riboside <=> Nicotinamide D-ribonucleotide. Nicotinamide D-ribonucleotide + H2O <=> Nicotinamide-beta-riboside + Orthophosphate (R02323, EC 3.1.3.5). Catalysed by 5'/3'-nucleotidase: surE.
* Nicotinamide D-ribonucleotide <=> NAD+. NAD+ + H2O <=> AMP + Nicotinamide D-ribonucleotide (R00103, EC 3.6.1.22). Catalysed by NAD+ diphosphatase: nudC.
* Nicotinamide D-ribonucleotide <=> NAD+. ATP + Nicotinamide D-ribonucleotide <=> Diphosphate + NAD+ (R00137, EC 2.7.7.18). Catalysed by nicotinate-nucleotide adenylyltransferase: nadD.
* L-Rhamnose <=> L-Rhamnulose (R02437, EC 5.3.1.14). Catalysed by L-rhamnose isomerase / sugar isomerase: rhaI (OPV09_01220).
* Deoxyuridine <=> dUMP. dUMP + H2O <=> Deoxyuridine + Orthophosphate (R02102, EC 3.1.3.5). Catalysed by 5'/3'-nucleotidase: surE.
* Deoxyuridine <=> Uracil. Deoxyuridine + Orthophosphate <=> Uracil + 2-Deoxy-D-ribose 1-phosphate (R02484, EC 2.4.2.4, 2.4.2.1). Catalysed by thymidine phosphorylase: deoA; purine-nucleoside phosphorylase: xapA.
* (R)-S-Lactoylglutathione <=> Methylglyoxal. (R)-S-Lactoylglutathione <=> Glutathione + Methylglyoxal (R02530, EC 4.4.1.5). Catalysed by lactoylglutathione lyase: gloA (OPV09_27170).
* beta-D-Fructose 6-phosphate <=> alpha-D-Glucose 6-phosphate. alpha-D-Glucose 6-phosphate <=> beta-D-Fructose 6-phosphate (R02740, EC 5.3.1.9). Catalysed by glucose-6-phosphate isomerase: pgi.
* 2-Deoxy-D-ribose 5-phosphate <=> D-Glyceraldehyde 3-phosphate. 2-Deoxy-D-ribose 5-phosphate <=> D-Glyceraldehyde 3-phosphate + Acetaldehyde (R01066, EC 4.1.2.4). Catalysed by deoxyribose-phosphate aldolase: deoC (OPV09_06395).
* 2-Deoxy-D-ribose 5-phosphate <=> Deoxyribose. 2-Deoxy-D-ribose 5-phosphate + ADP <=> Deoxyribose + ATP (R02750, EC 2.7.1.15). Catalysed by ribokinase: rbsK.
* 3-Oxoacyl-[acyl-carrier protein] <=> (3R)-3-Hydroxyacyl-[acyl-carrier protein]. (3R)-3-Hydroxyacyl-[acyl-carrier protein] + NADP+ <=> 3-Oxoacyl-[acyl-carrier protein] + NADPH + H+ (R02767, EC 1.1.1.100). Catalysed by 3-oxoacyl-[acyl-carrier protein] reductase: fabG.
* (3R)-3-Hydroxyacyl-[acyl-carrier protein] <=> trans-2,3-Dehydroacyl-[acyl-carrier protein]. (3R)-3-Hydroxyacyl-[acyl-carrier protein] <=> trans-2,3-Dehydroacyl-[acyl-carrier protein] + H2O (R10208, EC 4.2.1.59). Catalysed by 3-hydroxyacyl-[acyl-carrier-protein] dehydratase: fabZ.
* UDP-N-acetylmuramoyl-L-alanine <=> UDP-N-acetylmuramoyl-L-alanyl-D-glutamate. ATP + UDP-N-acetylmuramoyl-L-alanine + D-Glutamate <=> ADP + Orthophosphate + UDP-N-acetylmuramoyl-L-alanyl-D-glutamate (R02783, EC 6.3.2.9). Catalysed by UDP-N-acetylmuramoylalanine--D-glutamate ligase: murD (OPV09_05940).
* UDP-N-acetylmuramoyl-L-alanyl-gamma-D-glutamyl-L-lysine <=> UDPMurNAc(oyl-L-Ala-D-gamma-Glu-L-Lys-D-Ala-D-Ala). ATP + UDP-N-acetylmuramoyl-L-alanyl-gamma-D-glutamyl-L-lysine + D-Alanyl-D-alanine <=> ADP + Orthophosphate + UDPMurNAc(oyl-L-Ala-D-gamma-Glu-L-Lys-D-Ala-D-Ala) (R04573, EC 6.3.2.10). Catalysed by UDP-N-acetylmuramoyl-tripeptide--D-alanyl-D-alanine ligase: murF.
* UDPMurNAc(oyl-L-Ala-D-gamma-Glu-L-Lys-D-Ala-D-Ala) <=> MurAc(oyl-L-Ala-D-gamma-Glu-L-Lys-D-Ala-D-Ala)-diphospho-undecaprenol. UDPMurNAc(oyl-L-Ala-D-gamma-Glu-L-Lys-D-Ala-D-Ala) + di-trans,poly-cis-Undecaprenyl phosphate <=> UMP + MurAc(oyl-L-Ala-D-gamma-Glu-L-Lys-D-Ala-D-Ala)-diphospho-undecaprenol (R05629, EC 2.7.8.13). Catalysed by phospho-N-acetylmuramoyl-pentapeptide-transferase: mraY.
* MurAc(oyl-L-Ala-D-gamma-Glu-L-Lys-D-Ala-D-Ala)-diphospho-undecaprenol <=> Undecaprenyl-diphospho-N-acetylmuramoyl-(N-acetylglucosamine)-L-alanyl-gamma-D-glutamyl-L-lysyl-D-alanyl-D-alanine. MurAc(oyl-L-Ala-D-gamma-Glu-L-Lys-D-Ala-D-Ala)-diphospho-undecaprenol + UDP-N-acetyl-alpha-D-glucosamine <=> Undecaprenyl-diphospho-N-acetylmuramoyl-(N-acetylglucosamine)-L-alanyl-gamma-D-glutamyl-L-lysyl-D-alanyl-D-alanine + UDP (R05662, EC 2.4.1.227). Catalysed by UDP-N-acetylglucosamine--N-acetylmuramyl-(pentapeptide) pyrophosphoryl-undecaprenol N-acetylglucosamine transferase: murG.
* XTP <=> Xanthosine 5'-phosphate. XTP + H2O <=> Xanthosine 5'-phosphate + Diphosphate (R02720, EC 3.6.1.66). Catalysed by XTP/dITP diphosphohydrolase: rdgB.
* Leukotriene B4 <=> Leukotriene A4. Leukotriene A4 + H2O <=> Leukotriene B4 (R03057, EC 3.3.2.6). Catalysed by leukotriene-A4 hydrolase: OPV09_03305.
* UDP-N-acetylmuramoyl-L-alanine <=> UDP-N-acetylmuramate. ATP + UDP-N-acetylmuramate + L-Alanine <=> ADP + Orthophosphate + UDP-N-acetylmuramoyl-L-alanine (R03193, EC 6.3.2.8). Catalysed by UDP-N-acetylmuramate--alanine ligase: murC (OPV09_05955).
* 3'-AMP <=> Adenosine. 3'-AMP + H2O <=> Adenosine + Orthophosphate (R01562, EC 3.1.3.6). Catalysed by 5'/3'-nucleotidase: surE.
* 3'-UMP <=> Uridine. 3'-UMP + H2O <=> Uridine + Orthophosphate (R01877, EC 3.1.3.6). Catalysed by 5'/3'-nucleotidase: surE.
* Carbamate <=> Carbamoyl phosphate. ATP + Carbamate <=> ADP + Carbamoyl phosphate (R01395, EC 6.3.5.5). Catalysed by carbamoyl-phosphate synthase large subunit: carB; carbamoyl-phosphate synthase small subunit: carA.
* Hydrogen selenide <=> Selenophosphoric acid. ATP + Hydrogen selenide + H2O <=> AMP + Selenophosphoric acid + Orthophosphate (R03595, EC 2.7.9.3). Catalysed by selenide, water dikinase: selD (OPV09_15920).
* Selenophosphoric acid <=> L-Selenocysteinyl-tRNA(Sec). L-Seryl-tRNA(Sec) + Selenophosphoric acid <=> L-Selenocysteinyl-tRNA(Sec) + Orthophosphate (R08219, EC 2.9.1.1). Catalysed by L-seryl-tRNA(Ser) seleniumtransferase: selA (OPV09_20140).
* Phylloquinone <=> Phylloquinol. Phylloquinone + NADH + H+ <=> Phylloquinol + NAD+ (R03816, EC 1.6.5.2). Catalysed by NAD(P)H dehydrogenase (quinone): wrbA.
* Glutaminyl-tRNA <=> L-Glutamyl-tRNA(Gln). Glutaminyl-tRNA + L-Glutamate + Orthophosphate + ADP <=> L-Glutamyl-tRNA(Gln) + L-Glutamine + ATP + H2O (R03905, EC 6.3.5.7). Catalysed by aspartyl-tRNA(Asn)/glutamyl-tRNA(Gln) amidotransferase subunit B: gatB (OPV09_04970); aspartyl-tRNA(Asn)/glutamyl-tRNA(Gln) amidotransferase subunit C: gatC (OPV09_04980).
* 3'-CMP <=> Cytidine. 3'-CMP + H2O <=> Cytidine + Orthophosphate (R02370, EC 3.1.3.6). Catalysed by 5'/3'-nucleotidase: surE.
* O-1-Alk-1-enyl-2-acyl-sn-glycero-3-phosphoethanolamine <=> 1-Alkenyl-2-acylglycerol. O-1-Alk-1-enyl-2-acyl-sn-glycero-3-phosphoethanolamine + H2O <=> 1-Alkenyl-2-acylglycerol + Ethanolamine phosphate (R07381, EC 3.1.4.3). Catalysed by phospholipase C: OPV09_18955.
* Selenohomocysteine <=> L-Selenomethionine. Selenohomocysteine + 5-Methyltetrahydropteroyltri-L-glutamate <=> L-Selenomethionine + Tetrahydropteroyltri-L-glutamate (R09365, EC 2.1.1.13). Catalysed by 5-methyltetrahydrofolate--homocysteine methyltransferase: metH.
* L-Selenomethionine <=> Selenomethionyl-tRNA(Met). ATP + L-Selenomethionine + tRNA(Met) <=> AMP + Diphosphate + Selenomethionyl-tRNA(Met) (R04773, EC 6.1.1.10). Catalysed by methionyl-tRNA synthetase: metG (OPV09_10790).
* Guanosine 3'-phosphate <=> Guanosine. Guanosine 3'-phosphate + H2O <=> Guanosine + Orthophosphate (R02148, EC 3.1.3.6). Catalysed by 5'/3'-nucleotidase: surE.
* trans-3-Chloroallyl aldehyde <=> trans-3-Chloro-2-propene-1-ol. trans-3-Chloro-2-propene-1-ol + NAD+ <=> trans-3-Chloroallyl aldehyde + NADH + H+ (R05233, EC 1.1.1.1). Catalysed by S-(hydroxymethyl)glutathione dehydrogenase / alcohol dehydrogenase: OPV09_05395.
* cis-3-Chloroallyl aldehyde <=> cis-3-Chloro-2-propene-1-ol. cis-3-Chloro-2-propene-1-ol + NAD+ <=> cis-3-Chloroallyl aldehyde + NADH + H+ (R05234, EC 1.1.1.1). Catalysed by S-(hydroxymethyl)glutathione dehydrogenase / alcohol dehydrogenase: OPV09_05395.
* Chloroacetic acid <=> Glycolate. Chloroacetic acid + H2O <=> Glycolate + Hydrochloric acid (R05287, EC 3.8.1.2). Catalysed by 2-haloacid dehalogenase: OPV09_25035.
* (R,R)-Tartaric acid <=> 2-Hydroxy-3-oxosuccinate. (R,R)-Tartaric acid + NAD+ <=> 2-Hydroxy-3-oxosuccinate + NADH + H+ (R06180, EC 1.1.1.93). Catalysed by tartrate dehydrogenase/decarboxylase / D-malate dehydrogenase: OPV09_28215.
* (S)-2-Aminobutanoate <=> gamma-L-Glutamyl-L-2-aminobutyrate. ATP + L-Glutamate + (S)-2-Aminobutanoate <=> ADP + Orthophosphate + gamma-L-Glutamyl-L-2-aminobutyrate (R10993, EC 6.3.2.2). Catalysed by glutamate---cysteine ligase: gshA.
* gamma-L-Glutamyl-L-2-aminobutyrate <=> Ophthalmate. ATP + gamma-L-Glutamyl-L-2-aminobutyrate + Glycine <=> ADP + Orthophosphate + Ophthalmate (R10994, EC 6.3.2.3). Catalysed by glutathione synthase: gshB.
* Acyl-[acyl-carrier protein] <=> Acyl phosphate. Acyl-[acyl-carrier protein] + Orthophosphate <=> Acyl phosphate + Acyl-carrier protein (R12240, EC 2.3.1.274). Catalysed by phosphate acyltransferase: plsX (OPV09_20315).

## Other genes on the map
* ccoN (OPV09_01145): cytochrome c oxidase cbb3-type subunit I [K00404; EC 7.1.1.9]
* ccoO (OPV09_01150): cytochrome c oxidase cbb3-type subunit II [K00405]
* ccoP (OPV09_01160): cytochrome c oxidase cbb3-type subunit III [K00406]
* petA (OPV09_02785): ubiquinol-cytochrome c reductase iron-sulfur subunit [K00411; EC 7.1.1.8]
* cydX (OPV09_12235): cytochrome bd-I ubiquinol oxidase subunit X [K00424; EC 7.1.1.7]
* atpB (OPV09_01645): F-type H+-transporting ATPase subunit a [K02108]
* atpE (OPV09_01650): F-type H+-transporting ATPase subunit c [K02110]
* atpA (OPV09_01665): F-type H+/Na+-transporting ATPase subunit alpha [K02111; EC 7.1.2.2, 7.2.2.1]
* atpD (OPV09_01675): F-type H+/Na+-transporting ATPase subunit beta [K02112; EC 7.1.2.2, 7.2.2.1]
* atpG (OPV09_01670): F-type H+-transporting ATPase subunit gamma [K02115]
* ctaD (OPV09_05675): cytochrome c oxidase subunit I [K02274; EC 7.1.1.9]
* coxB (OPV09_05670): cytochrome c oxidase subunit II [K02275; EC 7.1.1.9]
* cyoD (OPV09_15985): cytochrome o ubiquinol oxidase subunit IV [K02300]
* mtgA (OPV09_25725): peptidoglycan glycosyltransferase [K03814; EC 2.4.99.28]
* OPV09_18400: PBP1A family penicillin-binding protein [K05366; EC 2.4.99.28, 3.4.16.4]
* pbpC (OPV09_09860): penicillin-binding protein 1C [K05367; EC 2.4.99.28]
* mrdA (OPV09_05000): penicillin-binding protein 2 [K05515; EC 3.4.16.4]

## Modules complete in this genome
* Valine/isoleucine biosynthesis, pyruvate => valine / 2-oxobutanoate => isoleucine (M00019)
* Cysteine biosynthesis, serine => cysteine (M00021)
* Shikimate pathway, phosphoenolpyruvate + erythrose-4P => chorismate (M00022)
* Tryptophan biosynthesis, chorismate => tryptophan (M00023)
* Phenylalanine biosynthesis, chorismate => phenylpyruvate => phenylalanine (M00024)
* Tyrosine biosynthesis, chorismate => HPP => tyrosine (M00025)
* Riboflavin biosynthesis, plants and bacteria, GTP => riboflavin/FMN/FAD (M00125)
* Histidine biosynthesis, PRPP => histidine (M00026)
* Pyrimidine degradation, uracil => beta-alanine, thymine => 3-aminoisobutanoate (M00046)
* De novo purine biosynthesis, PRPP + glutamine => IMP (M00048)
* Adenine ribonucleotide biosynthesis, IMP => ADP,ATP (M00049)
* Pyrimidine ribonucleotide biosynthesis, UMP => UDP/UTP,CDP/CTP (M00052)
* Cytochrome c oxidase, cbb3-type (M00156)
* beta-Oxidation, acyl-CoA synthesis (M00086)
* CMP-KDO biosynthesis, ribulose-5P => CMP-KDO (M00063)
* Histidine degradation, histidine => N-formiminoglutamate => glutamate (M00045)
* NADH:quinone oxidoreductase, prokaryotes (M00144)
* Succinate dehydrogenase, prokaryotes (M00149)
* Citrate cycle, first carbon oxidation, oxaloacetate => 2-oxoglutarate (M00010)
* Citrate cycle, second carbon oxidation, 2-oxoglutarate => oxaloacetate (M00011)
* Glyoxylate cycle (M00012)
* Glycolysis, core module involving three-carbon compounds (M00002)
* Gluconeogenesis, oxaloacetate => fructose-6P (M00003)
* Glycolysis (Embden-Meyerhof pathway), glucose => pyruvate (M00001)
* Ubiquinone biosynthesis, prokaryotes, chorismate (+ polyprenyl-PP) => ubiquinol (M00117)
* Glutathione biosynthesis, glutamate => glutathione (M00118)
* Pentose phosphate pathway, non-oxidative phase, fructose-6P => ribose-5P (M00007)
* Proline biosynthesis, glutamate => proline (M00015)
* Lysine biosynthesis, succinyl-DAP pathway, aspartate => lysine (M00016)
* Coenzyme A biosynthesis, pantothenate => CoA (M00120)
* Heme biosynthesis, plants and bacteria, glutamate => heme (M00121)
* Cobalamin biosynthesis, cobyrinate a,c-diamide => cobalamin (M00122)
* Biotin biosynthesis, pimeloyl-ACP/CoA => biotin (M00123)
* Cytochrome bc1 complex respiratory unit (M00151)
* Cytochrome c oxidase, prokaryotes (M00155)
* UDP-Glc biosynthesis, Glc => UDP-Glc (M00549)
* Galactose degradation, Leloir pathway, galactose => alpha-D-glucose-1P (M00632)
* Assimilatory nitrate reduction, nitrate => ammonia (M00531)
* UDP-Gal biosynthesis, Gal => UDP-Gal (M00554)
* Dissimilatory nitrate reduction, nitrate => ammonia (M00530)
* Isoleucine biosynthesis, threonine => 2-oxobutanoate => isoleucine (M00570)
* F-type ATPase, prokaryotes and chloroplasts (M00157)
* Leucine biosynthesis, 2-oxoisovalerate => 2-oxoisocaproate (M00432)
* Fatty acid biosynthesis, elongation (M00083)
* Phosphatidylethanolamine (PE) biosynthesis, PA => PS => PE (M00093)
* dTDP-L-Rha biosynthesis, Glc-1P => dTDP-L-Rha (M00793)
* Arginine succinyltransferase pathway, arginine => glutamate (M00879)
* Lipoic acid biosynthesis, plants and bacteria, octanoyl-ACP => dihydrolipoyl-E2/H (M00881)
* Pyrimidine deoxyribonucleotide biosynthesis, UDP => dTTP (M00938)
* Proline degradation, proline => glutamate (M00970)
* UDP-GlcNAc biosynthesis, prokaryotes, Fru-6P => UDP-GlcNAc (M00909)
* UDP-MurNAc biosynthesis, Fru-6P => UDP-MurNAc (M00995)
* PreQ1 biosynthesis, GTP => 7-Aminomethyl-7-deazaguanine (M00988)
* Methylcitrate cycle (M00982)
* GDP-Man biosynthesis, Fru-6P => GDP-Man (M01000)
